AGORA2 Escherichia coli FRIK523: Lysine metabolism
Organism: Escherichia coli FRIK523
21 reactions and 22 genes.

1. Lysine biosynthesis AAA pathway 2/AcetylCoA to Lysine (ACCOALYS2)
   N2-Acetyl-L-aminoadipyl-delta-phosphate + NADPH => N2-Acetyl-L-aminoadipate semialdehyde + NADP+ + phosphate  (cytosol)
   Genes: WP_000799956.1 or BC86_RS23580

2. N2-(D-1-carboxylethyl)-L-lysine:NADP+ oxidoreductase (L-lysine-forming) (CELYSOR)
   H2O + Lysopine + NADP+ <=> H+ + L-lysine + NADPH + Pyruvate  (cytosol)
   Genes: WP_001301911.1 or BC86_RS03655

3. Lysine 2,3-aminomutase (EC 5.4.3.2) (LYSAM)
   L-lysine <=> (3S)-3,6-Diaminohexanoate  (cytosol)
   Genes: BC86_RS27905

4. lysine decarboxylase (LYSDC), EC 4.1.1.18
   H+ + L-lysine => 1,5-Diaminopentane + CO2  (cytosol)
   Genes: (WP_001295380.1 or WP_000978640.1) or BC86_RS27825 or BC86_RS02290

5. Cadaverine aminotranferase (DAPAT)
   1,5-Diaminopentane + 2-Oxoglutarate => L-glutamate + H2O + H+ + Piperideine  (cytosol)

6. 5-aminopentanoate:2-oxoglutarate aminotransferase (APTNAT), EC 2.6.1.48
   5-Aminopentanoate + 2-Oxoglutarate <=> L-glutamate + 5-Oxopentanoate  (cytosol)

7. succinyldiaminopimelate transaminase (SDPTA), EC 2.6.1.17
   2-Oxoglutarate + N-Succinyl-LL-2,6-diaminoheptanedioate <=> L-glutamate + N-Succinyl-2-L-amino-6-oxoheptanedioate  (cytosol)
   Genes: 1005482.3.4337_8.peg

8. glutarate-semialdehyde:NAD+ oxidoreductase (OXPTNDH), EC 1.2.1.20
   H2O + NAD+ + 5-Oxopentanoate <=> Glutarate + 2 H+ + NADH  (cytosol)

9. glutaryl-CoA synthetase (GLCOAS), EC 6.2.1.6
   ATP + CoA + Glutarate => ADP + glutaryl-CoA(5-) + phosphate  (cytosol)

10. Piperideine dehydrogenase (PPRDNDH), EC 1.5.1
   2 H2O + NAD+ + Piperideine => 5-Aminopentanoate + H+ + NADH  (cytosol)

11. Lysine racemase (LYSR)
   L-lysine <=> D-lysine  (cytosol)
   Genes: BC86_RS26235 or BC86_RS18025

12. D-2,6-Diaminohexanoic acid 5,6-aminomutase (DAHAM)
   D-lysine <=> 2,5-Diaminohexanoate  (cytosol)
   Genes: WP_000045277.1

13. 4-hydroxy-tetrahydrodipicolinate synthase (4HTHDS)
   L-Aspartate 4-semialdehyde + Pyruvate <=> 4-hydroxy-tetrahydrodipicolinate + H2O + H+  (cytosol)
   Genes: 1005482.3.3429.peg

14. 4-hydroxy-tetrahydrodipicolinate reductase (4HTHDR)
   4-hydroxy-tetrahydrodipicolinate + H+ + NADH <=> H2O + NAD+ + 2,3,4,5-Tetrahydrodipicolinate  (cytosol)
   Genes: 1005482.3.258.peg

15. tetrahydrodipicolinate succinylase (THDPS), EC 2.3.1.117
   H2O + Succinyl-CoA + 2,3,4,5-Tetrahydrodipicolinate => CoA + N-Succinyl-2-L-amino-6-oxoheptanedioate  (cytosol)
   Genes: 1005482.3.398.peg

16. N-acetyl-L,L-diaminopimelate deacetylase (DAPDA), EC 3.5.1.47
   H2O + N6-Acetyl-LL-2,6-diaminoheptanedioate <=> LL-2,6-Diaminoheptanedioate + Acetate  (cytosol)
   Genes: 1005482.3.4892_17.peg

17. diaminopimelate epimerase (DAPE), EC 5.1.1.7
   LL-2,6-Diaminoheptanedioate <=> meso-2,6-Diaminoheptanedioate  (cytosol)
   Genes: WP_001160654.1 or BC86_RS26045

18. diaminopimelate decarboxylase (DAPDC), EC 4.1.1.20
   meso-2,6-Diaminoheptanedioate + H+ => CO2 + L-lysine  (cytosol)
   Genes: 1005482.3.3066_21.peg

19. HMR 6975 (HMR_6975), EC 2.1.1.43
   S-Adenosyl-L-methionine + Peptidyl-L-lysine => Protein N6-Methyl-L-Lysine + S-Adenosyl-L-homocysteine  (cytosol)
   Genes: BC86_RS17160

20. S-Adenosyl-L-Methionine:Cytochrome-C-L-Lysine N6-Methyltransferase (HMR_6976), EC 2.1.1.43
   Protein N6-Methyl-L-Lysine + S-Adenosyl-L-methionine => Protein N6,N6-dimethyl-L-lysine + S-Adenosyl-L-homocysteine  (cytosol)
   Genes: BC86_RS17160

21. succinyl-diaminopimelate desuccinylase (SDPDS), EC 3.5.1.18
   H2O + N-Succinyl-LL-2,6-diaminoheptanedioate => LL-2,6-Diaminoheptanedioate + Succinate  (cytosol)
   Genes: 1005482.3.3422.peg